L_lactis_NZ9000 (DriesClose/Validation-PaRMMoSaHN): L-lysine degradation I
Organism: an organism or community that the file does not name
5 reactions and 2 genes.

reaction | equation | compartment | EC | gene rule | PMID
rxn00653_c0: 3-aminopropanal:NAD+ oxidoreductase | 2 H+ + NADH + beta-Alanine <-> H2O + NAD + 3-Aminopropanal | cytosol | 1.2.1.3, 1.1.1.70 | KDHFCO_12640 | -
rxn00856_c0: putrescine:2-oxoglutarate aminotransferase | 2-Oxoglutarate + Putrescine -> L-Glutamate + 4-Aminobutanal | cytosol | 2.6.1.82 | KDHFCO_09125 | -
rxn01631_c0: 5-Aminopentanoate:2-oxoglutarate aminotransferase | 2-Oxoglutarate + 5-Aminopentanoate <-> L-Glutamate + 5-Oxopentanoate | cytosol | 2.6.1.48 | KDHFCO_09125 | -
rxn01851_c0: 4-aminobutanal:NAD+ 1-oxidoreductase | H2O + NAD + 4-Aminobutanal -> 2 H+ + NADH + GABA | cytosol | 1.2.1.3, 1.1.1.70 | KDHFCO_12640 | -
rxn05118_c0: rxn05118 | 4-Aminobutanal <-> H2O + 1-Pyrroline | cytosol | 2.6.1.82 | KDHFCO_09125 | -

Genes: KDHFCO_12640, KDHFCO_09125